Protein export - Chlamydia trachomatis G/11074
KEGG pathway ctn03060
Organism: Chlamydia trachomatis G/11074 (Prokaryotes > Bacteria > Chlamydiota > Chlamydia)
Projected from a reference pathway through KEGG orthologs, so not all of it need apply to this organism.
Class: Genetic Information Processing > Folding, sorting and degradation

Genes
- secY (G11074_02685): preprotein translocase subunit SecY [K03076]
- secE (G11074_01640): preprotein translocase subunit SecE [K03073]
- secG (G11074_01810): preprotein translocase subunit SecG [K03075]
- G11074_02340: bifunctional preprotein translocase subunit SecD/SecF [K12257]
- yajC (G11074_03920): preprotein translocase subunit YajC [K03210]
- G11074_01290: putative inner membrane protein translocase component YidC [K03217]
- secA (G11074_03705): preprotein translocase subunit SecA [K03070; EC 7.4.2.8]
- G11074_00135: signal recognition particle, subunit FFH/SRP54 [K03106; EC 3.6.5.4]
- G11074_04355: Cell Division Protein [K03110]
- G11074_00110: signal peptidase I [K03100; EC 3.4.21.89]
- lspA (G11074_02110): lipoprotein signal peptidase [K03101; EC 3.4.23.36]
